Exchange and demand reactions in Streptococcus vestibularis
Subsystem of 1343.68 (emmamglass/ProbioticsAndWomensHealth), a genome-scale metabolic model of Streptococcus vestibularis. It holds 52 reactions.

Boundary reactions, extracellular, both ways: Choline; Ca2+; Citrate; Tetrathionate; L-Valine; L-Proline; Nicotinamide; L-Tryptophan; PAN; D-Fructose; Deoxycytidine; Folate; Citrulline; K+; Riboflavin; Phosphate; L-Methionine; Mn2+; Adenosine; Thiamin; Oxaloacetate; L-Phenylalanine; L-Histidine; Co2+; Mg; Fe2+; Pyridoxol; Na+; BIOT; L-Tyrosine; L-Leucine; Cl-; H2O; H+; Sulfite; methymenaquinol 7; D-mannose-6-phosphate; L-Alanine; L-Arginine; L-Asparagine; L-Aspartate; L-Cysteine; L-Glutamine; L-Glutamate; Glycine; L-Isoleucine; L-Lysine; L-Serine; L-Threonine; D-Glucose; N2.

Boundary reactions, cytosol, leaves the system: Biomass.